A KEGG organism pathway
Organism: Leucobacter aridicollis (Prokaryotes > Bacteria > Actinomycetota > Leucobacter)
Projected from a reference pathway through KEGG orthologs, so not all of it need apply to this organism.

Reaction sequence 1:
1) alpha-D-Glucose => alpha-D-Glucose 6-phosphate. ATP + alpha-D-Glucose <=> ADP + alpha-D-Glucose 6-phosphate (R01786, EC 2.7.1.2). Catalysed by glucokinase: KI794_01655, KI794_15490.
2) alpha-D-Glucose 6-phosphate <=> D-Fructose 6-phosphate (R13199, EC 5.3.1.9). Catalysed by glucose-6-phosphate isomerase: KI794_07720.
3) D-Fructose 6-phosphate => D-Fructose 1,6-bisphosphate. ATP + D-Fructose 6-phosphate <=> ADP + D-Fructose 1,6-bisphosphate (R00756, EC 2.7.1.11). Catalysed by ATP-dependent phosphofructokinase / diphosphate-dependent phosphofructokinase: KI794_02565.
4) D-Fructose 1,6-bisphosphate <=> Glycerone phosphate + D-Glyceraldehyde 3-phosphate (R01068, EC 4.1.2.13). Catalysed by fructose-bisphosphate aldolase, class II: fbaA (KI794_04465).
5) Glycerone phosphate <=> D-Glyceraldehyde 3-phosphate. D-Glyceraldehyde 3-phosphate <=> Glycerone phosphate (R01015, EC 5.3.1.1). Catalysed by triosephosphate isomerase (TIM): tpiA (KI794_07740).
6) D-Glyceraldehyde 3-phosphate <=> 3-Phospho-D-glyceroyl phosphate. D-Glyceraldehyde 3-phosphate + Orthophosphate + NAD+ <=> 3-Phospho-D-glyceroyl phosphate + NADH + H+ (R01061, EC 1.2.1.12). Catalysed by glyceraldehyde 3-phosphate dehydrogenase (phosphorylating): KI794_08235, gap (KI794_11230).
7) 3-Phospho-D-glyceroyl phosphate <=> 3-Phospho-D-glycerate. ATP + 3-Phospho-D-glycerate <=> ADP + 3-Phospho-D-glyceroyl phosphate (R01512, EC 2.7.2.3). Catalysed by phosphoglycerate kinase: KI794_07745.
8) 3-Phospho-D-glycerate <=> 2-Phospho-D-glycerate. 2-Phospho-D-glycerate <=> 3-Phospho-D-glycerate (R01518, EC 5.4.2.11). Catalysed by 2,3-bisphosphoglycerate-dependent phosphoglycerate mutase: KI794_13410.
9) 2-Phospho-D-glycerate <=> Phosphoenolpyruvate. 2-Phospho-D-glycerate <=> Phosphoenolpyruvate + H2O (R00658, EC 4.2.1.11). Catalysed by enolase 1/2/3: eno (KI794_11490).
10) Phosphoenolpyruvate => Pyruvate. ATP + Pyruvate <=> ADP + Phosphoenolpyruvate (R00200, EC 2.7.1.40). Catalysed by pyruvate kinase: pyk (KI794_07095).

Reaction sequence 2:
1) Acetyl-CoA + Oxaloacetate <=> Citrate. Citrate + CoA <=> Acetyl-CoA + H2O + Oxaloacetate (R00351, EC 2.3.3.1, 2.3.3.5). Catalysed by citrate synthase: KI794_10565; 2-methylcitrate synthase: KI794_16025.
2) Citrate => Isocitrate. Citrate <=> cis-Aconitate + H2O (R01325, EC 4.2.1.3). Catalysed by aconitate hydratase A / 2-methylisocitrate dehydratase: acnA (KI794_08080). Then: Isocitrate <=> cis-Aconitate + H2O (R01900, EC 4.2.1.3). Catalysed by aconitate hydratase A / 2-methylisocitrate dehydratase: acnA. Alternatively: Citrate <=> Isocitrate (R01324, EC 4.2.1.3). Catalysed by aconitate hydratase A / 2-methylisocitrate dehydratase: acnA.
3) Isocitrate => 2-Oxoglutarate. Isocitrate + NADP+ <=> Oxalosuccinate + NADPH + H+ (R01899, EC 1.1.1.42). Catalysed by isocitrate dehydrogenase: KI794_01900. Then: Oxalosuccinate <=> 2-Oxoglutarate + CO2 (R00268, EC 1.1.1.42). Catalysed by isocitrate dehydrogenase: KI794_01900. Alternatively: Isocitrate + NADP+ <=> 2-Oxoglutarate + CO2 + NADPH + H+ (R00267, EC 1.1.1.42). Catalysed by isocitrate dehydrogenase: KI794_01900.
4) 2-Oxoglutarate + Enzyme N6-(lipoyl)lysine => [Dihydrolipoyllysine-residue succinyltransferase] S-succinyldihydrolipoyllysine. 2-Oxoglutarate + Thiamin diphosphate <=> 3-Carboxy-1-hydroxypropyl-ThPP + CO2 (R00621, EC 1.2.4.2). Catalysed by multifunctional 2-oxoglutarate metabolism enzyme: KI794_05440. Then: 3-Carboxy-1-hydroxypropyl-ThPP + Enzyme N6-(lipoyl)lysine <=> [Dihydrolipoyllysine-residue succinyltransferase] S-succinyldihydrolipoyllysine + Thiamin diphosphate (R03316, EC 1.2.4.2). Catalysed by multifunctional 2-oxoglutarate metabolism enzyme: KI794_05440. Alternatively: 2-Oxoglutarate + Enzyme N6-(lipoyl)lysine <=> [Dihydrolipoyllysine-residue succinyltransferase] S-succinyldihydrolipoyllysine + CO2 (R01700, EC 1.2.4.2). Catalysed by multifunctional 2-oxoglutarate metabolism enzyme: KI794_05440.
5) [Dihydrolipoyllysine-residue succinyltransferase] S-succinyldihydrolipoyllysine => Succinyl-CoA + Enzyme N6-(dihydrolipoyl)lysine. Succinyl-CoA + Enzyme N6-(dihydrolipoyl)lysine <=> CoA + [Dihydrolipoyllysine-residue succinyltransferase] S-succinyldihydrolipoyllysine (R02570, EC 2.3.1.61). Catalysed by 2-oxoglutarate dehydrogenase E2 component (dihydrolipoamide succinyltransferase): KI794_04760; multifunctional 2-oxoglutarate metabolism enzyme: KI794_05440.
6) Enzyme N6-(dihydrolipoyl)lysine => Enzyme N6-(lipoyl)lysine. Enzyme N6-(dihydrolipoyl)lysine + NAD+ <=> Enzyme N6-(lipoyl)lysine + NADH + H+ (R07618, EC 1.8.1.4). Catalysed by dihydrolipoyl dehydrogenase: lpdA (KI794_08155).
7) Succinyl-CoA <=> Succinate. ATP + Succinate + CoA <=> ADP + Orthophosphate + Succinyl-CoA (R00405, EC 6.2.1.5). Catalysed by succinyl-CoA synthetase alpha subunit: sucD (KI794_05340); succinyl-CoA synthetase beta subunit: sucC (KI794_05335).
8) Succinate <=> Fumarate. Quinone + Succinate <=> Hydroquinone + Fumarate (R02164, EC 1.3.5.1). Catalysed by succinate dehydrogenase flavoprotein subunit: KI794_07275, KI794_13975; succinate dehydrogenase iron-sulfur subunit: KI794_13970; succinate dehydrogenase cytochrome b subunit: sdhC (KI794_13985); succinate dehydrogenase membrane anchor subunit: KI794_13980.
9) Fumarate <=> (S)-Malate. (S)-Malate <=> Fumarate + H2O (R01082, EC 4.2.1.2). Catalysed by fumarate hydratase, class II: KI794_04385.
10) (S)-Malate => Oxaloacetate. (S)-Malate + NAD+ <=> Oxaloacetate + NADH + H+ (R00342, EC 1.1.1.37). Catalysed by malate dehydrogenase: KI794_05740. Alternatively: (S)-Malate + Quinone <=> Oxaloacetate + Hydroquinone (R00361, EC 1.1.5.4). Catalysed by malate dehydrogenase (quinone): KI794_02745.

Reaction sequence 3 (genes listed for only part of it):
1) Oxaloacetate + Propanoyl-CoA <=> 2-Methylcitrate. 2-Methylcitrate + CoA <=> Propanoyl-CoA + Oxaloacetate + H2O (R00931, EC 2.3.3.5). Catalysed by 2-methylcitrate synthase: KI794_16025.
2) 2-Methylcitrate => 2-Methyl-trans-aconitate. Reaction R11263. No gene is listed for this step.
3) 2-Methyl-trans-aconitate => (Z)-But-2-ene-1,2,3-tricarboxylate. Reaction R11264. No gene is listed for this step.
* Alternative to steps 2-3: 2-Methylcitrate => (Z)-But-2-ene-1,2,3-tricarboxylate. 2-Methylcitrate <=> (Z)-But-2-ene-1,2,3-tricarboxylate + H2O (R04424, EC 4.2.1.79). Catalysed by 2-methylcitrate dehydratase: KI794_16035.
4) (Z)-But-2-ene-1,2,3-tricarboxylate <=> (2S,3R)-3-Hydroxybutane-1,2,3-tricarboxylate. (2S,3R)-3-Hydroxybutane-1,2,3-tricarboxylate <=> (Z)-But-2-ene-1,2,3-tricarboxylate + H2O (R04425, EC 4.2.1.99). Catalysed by aconitate hydratase A / 2-methylisocitrate dehydratase: acnA.
5) (2S,3R)-3-Hydroxybutane-1,2,3-tricarboxylate <=> Succinate. (2S,3R)-3-Hydroxybutane-1,2,3-tricarboxylate <=> Pyruvate + Succinate (R00409, EC 4.1.3.30). Catalysed by isocitrate/methylisocitrate lyase: KI794_08960; methylisocitrate lyase: prpB (KI794_16030).
6) Succinate <=> Fumarate. Reaction R02164 (KI794_07275, KI794_13975, KI794_13970, sdhC, KI794_13980), as in step 8 of reaction sequence 2.
7) Fumarate <=> (S)-Malate. Reaction R01082 (KI794_04385), as in step 9 of reaction sequence 2.
8) (S)-Malate => Oxaloacetate. Reaction R00342 (KI794_05740), as in step 10 of reaction sequence 2. Alternatively: Reaction R00361 (KI794_02745), as in step 10 of reaction sequence 2.

Reaction sequence 4:
1) D-Fructose 6-phosphate + D-Glyceraldehyde 3-phosphate <=> D-Erythrose 4-phosphate + D-Xylulose 5-phosphate (R01067, EC 2.2.1.1). Catalysed by transketolase: KI794_07710.
2) D-Erythrose 4-phosphate + D-Fructose 6-phosphate <=> Sedoheptulose 7-phosphate + D-Glyceraldehyde 3-phosphate. Sedoheptulose 7-phosphate + D-Glyceraldehyde 3-phosphate <=> D-Erythrose 4-phosphate + D-Fructose 6-phosphate (R08575, EC 2.2.1.2). Catalysed by transaldolase: tal (KI794_07715).
3) Sedoheptulose 7-phosphate + D-Glyceraldehyde 3-phosphate <=> D-Ribose 5-phosphate + D-Xylulose 5-phosphate (R01641, EC 2.2.1.1). Catalysed by transketolase: KI794_07710.
4) D-Xylulose 5-phosphate <=> D-Ribulose 5-phosphate. D-Ribulose 5-phosphate <=> D-Xylulose 5-phosphate (R01529, EC 5.1.3.1). Catalysed by ribulose-phosphate 3-epimerase: rpe (KI794_06995).
5) D-Ribulose 5-phosphate <=> D-Ribose 5-phosphate. D-Ribose 5-phosphate <=> D-Ribulose 5-phosphate (R01056, EC 5.3.1.6). Catalysed by ribose 5-phosphate isomerase B: KI794_09415.

Reaction sequence 5:
1) Acetyl-CoA + Oxaloacetate <=> Citrate. Reaction R00351 (KI794_10565, KI794_16025), as in step 1 of reaction sequence 2.
2) Citrate => cis-Aconitate. Reaction R01325 (acnA), as in step 2 of reaction sequence 2.
3) cis-Aconitate => Isocitrate. Reaction R01900 (acnA), as in step 2 of reaction sequence 2.
4) Isocitrate => Glyoxylate. Isocitrate <=> Succinate + Glyoxylate (R00479, EC 4.1.3.1). Catalysed by isocitrate/methylisocitrate lyase: KI794_08960.
5) Acetyl-CoA + Glyoxylate <=> (S)-Malate. (S)-Malate + CoA <=> Acetyl-CoA + H2O + Glyoxylate (R00472, EC 2.3.3.9). Catalysed by malate synthase: KI794_05605, aceB (KI794_06720).
6) (S)-Malate <=> Oxaloacetate. Reaction R00342 (KI794_05740), as in step 10 of reaction sequence 2.

Reaction sequence 6:
1) Glycine + Lipoylprotein <=> [Protein]-S8-aminomethyldihydrolipoyllysine + CO2 (R03425, EC 1.4.4.2). Catalysed by glycine cleavage system P protein (glycine dehydrogenase): gcvP (KI794_04875).
2) [Protein]-S8-aminomethyldihydrolipoyllysine + Tetrahydrofolate <=> Dihydrolipoylprotein + 5,10-Methylenetetrahydrofolate + Ammonia (R04125, EC 2.1.2.10). Catalysed by glycine cleavage system T protein (aminomethyltransferase): gcvT (KI794_04880).
3) Dihydrolipoylprotein => Lipoylprotein. Dihydrolipoylprotein + NAD+ <=> Lipoylprotein + NADH + H+ (R03815, EC 1.8.1.4). Catalysed by dihydrolipoyl dehydrogenase: lpdA.
4) From the substrate of step 2: Glycine + Tetrahydrofolate => Ammonia + 5,10-Methylenetetrahydrofolate. Glycine + Tetrahydrofolate + NAD+ <=> 5,10-Methylenetetrahydrofolate + Ammonia + CO2 + NADH + H+ (R01221, EC 1.4.1.27). Catalysed by glycine cleavage system P protein (glycine dehydrogenase): gcvP; dihydrolipoyl dehydrogenase: lpdA; glycine cleavage system T protein (aminomethyltransferase): gcvT; glycine cleavage system H protein: gcvH (KI794_04885).

Reaction sequence 7:
1) 3-Phospho-D-glycerate => 3-Phosphonooxypyruvate. 3-Phospho-D-glycerate + NAD+ <=> 3-Phosphonooxypyruvate + NADH + H+ (R01513, EC 1.1.1.95). Catalysed by D-3-phosphoglycerate dehydrogenase / 2-oxoglutarate reductase: KI794_03085, serA (KI794_11060).
2) 3-Phosphonooxypyruvate => O-Phospho-L-serine. O-Phospho-L-serine + 2-Oxoglutarate <=> 3-Phosphonooxypyruvate + L-Glutamate (R04173, EC 2.6.1.52). Catalysed by phosphoserine aminotransferase: KI794_11870, KI794_13135.
3) O-Phospho-L-serine => L-Serine. O-Phospho-L-serine + H2O <=> L-Serine + Orthophosphate (R00582, EC 3.1.3.3). Catalysed by phosphoserine phosphatase: serB (KI794_07640).

Reaction sequence 8:
1) L-Serine => O-Acetyl-L-serine. L-Serine + Acetyl-CoA <=> O-Acetyl-L-serine + CoA (R00586, EC 2.3.1.30). Catalysed by serine O-acetyltransferase: cysE (KI794_12025).
2) O-Acetyl-L-serine + Hydrogen sulfide => L-Cysteine. O-Acetyl-L-serine + Hydrogen sulfide <=> L-Cysteine + Acetate (R00897, EC 2.5.1.47). Catalysed by cysteine synthase: cysK (KI794_12020).

Reaction sequence 9:
1) Acetyl-CoA <=> Acetyl phosphate. Acetyl-CoA + Orthophosphate <=> CoA + Acetyl phosphate (R00230, EC 2.3.1.8). Catalysed by phosphate acetyltransferase: pta (KI794_02120).
2) Acetyl phosphate <=> Acetate. ATP + Acetate <=> ADP + Acetyl phosphate (R00315, EC 2.7.2.1). Catalysed by acetate kinase: KI794_02125.

Reaction sequence 10 (genes listed for only part of it):
1) CO2 + D-Ribulose 1,5-bisphosphate => 3-Phospho-D-glycerate. Reaction R00024. No gene is listed for this step.
2) 3-Phospho-D-glycerate <=> 3-Phospho-D-glyceroyl phosphate. Reaction R01512 (KI794_07745), as in step 7 of reaction sequence 1.
3) 3-Phospho-D-glyceroyl phosphate <=> D-Glyceraldehyde 3-phosphate. Reaction R01061 (KI794_08235, gap), as in step 6 of reaction sequence 1.
4) D-Glyceraldehyde 3-phosphate <=> Glycerone phosphate. Reaction R01015 (tpiA), as in step 5 of reaction sequence 1.
5) D-Glyceraldehyde 3-phosphate + Glycerone phosphate <=> D-Fructose 1,6-bisphosphate. Reaction R01068 (fbaA), as in step 4 of reaction sequence 1.
6) D-Fructose 1,6-bisphosphate => D-Fructose 6-phosphate. D-Fructose 1,6-bisphosphate + H2O <=> D-Fructose 6-phosphate + Orthophosphate (R00762, EC 3.1.3.11). Catalysed by fructose-1,6-bisphosphatase II: glpX (KI794_04470).
7) D-Fructose 6-phosphate + D-Glyceraldehyde 3-phosphate <=> D-Erythrose 4-phosphate + D-Xylulose 5-phosphate. Reaction R01067 (KI794_07710), as in step 1 of reaction sequence 4.
8) D-Erythrose 4-phosphate + Glycerone phosphate => Sedoheptulose 1,7-bisphosphate. Sedoheptulose 1,7-bisphosphate <=> Glycerone phosphate + D-Erythrose 4-phosphate (R01829, EC 4.1.2.13). Catalysed by fructose-bisphosphate aldolase, class II: fbaA.
9) From the product of step 7: D-Erythrose 4-phosphate + D-Fructose 6-phosphate <=> Sedoheptulose 7-phosphate + D-Glyceraldehyde 3-phosphate. Reaction R08575 (tal), as in step 2 of reaction sequence 4.
10) From the product of step 8: Sedoheptulose 1,7-bisphosphate => Sedoheptulose 7-phosphate. Reaction R01845. No gene is listed for this step.
11) Sedoheptulose 7-phosphate + D-Glyceraldehyde 3-phosphate <=> D-Ribose 5-phosphate + D-Xylulose 5-phosphate. Reaction R01641 (KI794_07710), as in step 3 of reaction sequence 4.
12) D-Ribose 5-phosphate <=> D-Ribulose 5-phosphate. Reaction R01056 (KI794_09415), as in step 5 of reaction sequence 4.
13) From the product of step 11: D-Xylulose 5-phosphate <=> D-Ribulose 5-phosphate. Reaction R01529 (rpe), as in step 4 of reaction sequence 4.
14) D-Ribulose 5-phosphate => D-Ribulose 1,5-bisphosphate. Reaction R01523. No gene is listed for this step.

Further reactions:
* Acetyl-CoA => Malonyl-CoA. ATP + Acetyl-CoA + HCO3- <=> ADP + Orthophosphate + Malonyl-CoA (R00742, EC 6.4.1.2). Catalysed by acetyl-CoA/propionyl-CoA/long-chain acyl-CoA carboxylase, biotin carboxylase, biotin carboxyl carrier protein: KI794_01345, KI794_14275.
* Propanoyl-CoA => (S)-Methylmalonyl-CoA. ATP + Propanoyl-CoA + HCO3- <=> ADP + Orthophosphate + (S)-Methylmalonyl-CoA (R01859, EC 6.4.1.3). Catalysed by acetyl-CoA/propionyl-CoA/long-chain acyl-CoA carboxylase, biotin carboxylase, biotin carboxyl carrier protein: KI794_01345, KI794_14275; propionyl-CoA/long-chain acyl-CoA carboxylase carboxyl transferase subunit: KI794_01510.
* 2-Methylfumaryl-CoA <=> 3-Methylfumaryl-CoA (R09283, EC 5.4.1.3). Catalysed by 2-methylfumaryl-CoA isomerase: KI794_06445.
* 3-Methylfumaryl-CoA => (3S)-Citramalyl-CoA. 3-Methylfumaryl-CoA + H2O <=> (3S)-Citramalyl-CoA (R09282, EC 4.2.1.153). Catalysed by 3-methylfumaryl-CoA hydratase: KI794_06455.
* Acetoacetyl-CoA <=> Acetyl-CoA. 2 Acetyl-CoA <=> CoA + Acetoacetyl-CoA (R00238, EC 2.3.1.9). Catalysed by acetyl-CoA C-acetyltransferase: KI794_05910, KI794_05915, KI794_06450, KI794_06505, KI794_10805, KI794_14330.
* Pyruvate => Oxaloacetate. ATP + Pyruvate + HCO3- <=> ADP + Orthophosphate + Oxaloacetate (R00344, EC 6.4.1.1). Catalysed by pyruvate carboxylase: KI794_00825.
* Hydrogen peroxide => Oxygen. 2 Hydrogen peroxide <=> Oxygen + 2 H2O (R00009, EC 1.11.1.6). Catalysed by catalase: KI794_13595.
* Glycine => L-Serine. 5,10-Methylenetetrahydrofolate + Glycine + H2O <=> Tetrahydrofolate + L-Serine (R00945, EC 2.1.2.1). Catalysed by glycine hydroxymethyltransferase: KI794_01565.
* Acetate => Acetyl-CoA. ATP + Acetate + CoA <=> AMP + Diphosphate + Acetyl-CoA (R00235, EC 6.2.1.1). Catalysed by acetyl-CoA synthetase: KI794_00685, acs (KI794_02180).
* 10-Formyltetrahydrofolate => 5,10-Methenyltetrahydrofolate. 5,10-Methenyltetrahydrofolate + H2O <=> 10-Formyltetrahydrofolate + H+ (R01655, EC 3.5.4.9). Catalysed by methylenetetrahydrofolate dehydrogenase (NADP+) / methenyltetrahydrofolate cyclohydrolase: KI794_01570.
* 5,10-Methenyltetrahydrofolate => 5,10-Methylenetetrahydrofolate. 5,10-Methylenetetrahydrofolate + NADP+ <=> 5,10-Methenyltetrahydrofolate + NADPH (R01220, EC 1.5.1.5). Catalysed by methylenetetrahydrofolate dehydrogenase (NADP+) / methenyltetrahydrofolate cyclohydrolase: KI794_01570.
* 5,10-Methylenetetrahydrofolate => 5-Methyltetrahydrofolate. 5-Methyltetrahydrofolate + NAD+ <=> 5,10-Methylenetetrahydrofolate + NADH + H+ (R07168, EC 1.5.1.54). Catalysed by methylenetetrahydrofolate reductase (NADH): KI794_10885.
* Propanoyl-CoA => Propenoyl-CoA. Propanoyl-CoA + Oxygen <=> Propenoyl-CoA + Hydrogen peroxide (R12356, EC 1.3.3.6). Catalysed by acyl-CoA oxidase: KI794_13380.
* 3-Oxopropanoate => Acetyl-CoA. 3-Oxopropanoate + CoA + NAD+ <=> Acetyl-CoA + CO2 + NADH + H+ (R00705, EC 1.2.1.18, 1.2.1.27). Catalysed by malonate-semialdehyde dehydrogenase (acetylating) / methylmalonate-semialdehyde dehydrogenase: KI794_00085, KI794_00275.
* 3-Oxopropanoate => Acetyl-CoA. 3-Oxopropanoate + CoA + NADP+ <=> Acetyl-CoA + CO2 + NADPH + H+ (R00706, EC 1.2.1.18). Catalysed by malonate-semialdehyde dehydrogenase (acetylating) / methylmalonate-semialdehyde dehydrogenase: KI794_00085, KI794_00275.
* D-Ribose 5-phosphate <=> 5-Phospho-alpha-D-ribose 1-diphosphate. ATP + D-Ribose 5-phosphate <=> AMP + 5-Phospho-alpha-D-ribose 1-diphosphate (R01049, EC 2.7.6.1). Catalysed by ribose-phosphate pyrophosphokinase: KI794_11625.
* 2-Oxoglutarate <=> L-Glutamate. L-Glutamate + NADP+ + H2O <=> 2-Oxoglutarate + Ammonia + NADPH + H+ (R00248, EC 1.4.1.3). Catalysed by glutamate dehydrogenase (NAD(P)+): KI794_01760.
* Pyruvate => Acetyl-CoA. Pyruvate + CoA + NAD+ <=> Acetyl-CoA + CO2 + NADH + H+ (R00209, EC 1.2.1.104). Catalysed by pyruvate dehydrogenase E1 component subunit alpha: pdhA (KI794_04125); pyruvate dehydrogenase E1 component subunit beta: KI794_04120; pyruvate dehydrogenase E1 component: aceE (KI794_08275); dihydrolipoyl dehydrogenase: lpdA; pyruvate dehydrogenase E2 component (dihydrolipoyllysine-residue acetyltransferase): KI794_04115, sucB (KI794_08160).
* Butanoyl-CoA => Crotonoyl-CoA. Butanoyl-CoA + FAD <=> FADH2 + Crotonoyl-CoA (R01175, EC 1.3.3.6). Catalysed by acyl-CoA oxidase: KI794_13380.
* (S)-3-Hydroxybutanoyl-CoA <=> Acetoacetyl-CoA. (S)-3-Hydroxybutanoyl-CoA + NADP+ <=> Acetoacetyl-CoA + NADPH + H+ (R01976, EC 1.1.1.157). Catalysed by 3-hydroxybutyryl-CoA dehydrogenase: KI794_06260, KI794_08840.
* 2-Oxoglutarate => Succinyl-CoA. 2-Oxoglutarate + CoA + NAD+ <=> Succinyl-CoA + CO2 + NADH + H+ (R08549, EC 1.2.1.105). Catalysed by dihydrolipoyl dehydrogenase: lpdA; 2-oxoglutarate dehydrogenase E2 component (dihydrolipoamide succinyltransferase): KI794_04760; multifunctional 2-oxoglutarate metabolism enzyme: KI794_05440.
* alpha-D-Glucose 6-phosphate <=> beta-D-Fructose 6-phosphate (R02740, EC 5.3.1.9). Catalysed by glucose-6-phosphate isomerase: KI794_07720.
* L-Serine => Ammonia + Pyruvate. L-Serine <=> Pyruvate + Ammonia (R00220, EC 4.3.1.17, 4.3.1.19). Catalysed by L-serine dehydratase: KI794_04890; threonine dehydratase: KI794_02600, KI794_08010.
* Formaldehyde => Formate. S-(Hydroxymethyl)glutathione + NAD+ <=> S-Formylglutathione + NADH + H+ (R06983, EC 1.1.1.284). Catalysed by S-(hydroxymethyl)glutathione dehydrogenase / alcohol dehydrogenase: KI794_02805, KI794_11080.

Name of this pathway: Carbon metabolism - Leucobacter aridicollis
KEGG pathway lari01200
Class: Pathway map

Carbon metabolism is the most basic aspect of life. This map presents an overall view of central carbon metabolism, where the number of carbons is shown for each compound denoted by a circle, excluding a cofactor (CoA, CoM, THF, or THMPT) that is replaced by an asterisk. The map contains carbon utilization pathways of glycolysis (map00010), pentose phosphate pathway (map00030), and citrate cycle (map00020), and six known carbon fixation pathways (map00710 and map00720) as well as some pathways of methane metabolism (map00680). The six carbon fixation pathways are: (1) reductive pentose phosphate cycle (Calvin cycle) in plants and cyanobacteria that perform oxygenic photosynthesis, (2) reductive citrate cycle in photosynthetic green sulfur bacteria and some chemolithoautotrophs, (3) 3-hydroxypropionate bi-cycle in photosynthetic green nonsulfur bacteria, two variants of 4-hydroxybutyrate pathways in Crenarchaeota called (4) hydroxypropionate-hydroxybutyrate cycle and (5) dicarboxylate-hydroxybutyrate cycle, and (6) reductive acetyl-CoA pathway in methanogenic bacteria.

Modules complete in this genome:
* Serine biosynthesis, glycerate-3P => serine (M00020)
* Cysteine biosynthesis, serine => cysteine (M00021)
* Citrate cycle, first carbon oxidation, oxaloacetate => 2-oxoglutarate (M00010)
* Citrate cycle, second carbon oxidation, 2-oxoglutarate => oxaloacetate (M00011)
* Glyoxylate cycle (M00012)
* Glycolysis, core module involving three-carbon compounds (M00002)
* PRPP biosynthesis, ribose-5P => PRPP (M00005)
* Glycolysis (Embden-Meyerhof pathway), glucose => pyruvate (M00001)
* Pentose phosphate pathway, non-oxidative phase, fructose-6P => ribose-5P (M00007)
* Citrate cycle (TCA cycle, Krebs cycle) (M00009)
* Glycine cleavage system (M00621)
* Phosphate acetyltransferase-acetate kinase pathway, acetyl-CoA => acetate (M00579)
* Pyruvate oxidation, pyruvate => acetyl-CoA (M00307)
* Methylcitrate cycle (M00982)
